Transport [c, er] in Saccharomyces cerevisiae S288C
Subsystem of The Consensus Genome-Scale Metabolic Model of Yeast (hongzhonglu/digital_cell_course), a genome-scale metabolic model of Saccharomyces cerevisiae S288C. It holds 26 reactions and 2 genes.

1. 1D-myo-inositol 1-phosphate transport
   1D-myo-inositol 1-phosphate [endoplasmic reticulum] <=> 1D-myo-inositol 1-phosphate [cytoplasm]

2. ADP transport
   ADP [cytoplasm] <=> ADP [endoplasmic reticulum]

3. ATP transport
   ATP [cytoplasm] <=> ATP [endoplasmic reticulum]

4. CO2 transport
   CO2 [cytoplasm] <=> CO2 [endoplasmic reticulum]

5. coenzyme A transport
   CoA [cytoplasm] <=> CoA [endoplasmic reticulum]

6. dolichol phosphate transport
   dolichyl phosphate [cytoplasm] <=> dolichyl phosphate [endoplasmic reticulum]

7. ergosta-5,6,22,24,(28)-tetraen-3beta-ol transport
   ergosta-5,7,22,24(28)-tetraen-3beta-ol [cytoplasm] <=> ergosta-5,7,22,24(28)-tetraen-3beta-ol [endoplasmic reticulum]

8. ergosterol transport
   ergosterol [endoplasmic reticulum] <=> ergosterol [cytoplasm]

9. H+ diffusion
   H+ [cytoplasm] <=> H+ [endoplasmic reticulum]

10. hexacosanoyl-CoA transport
   hexacosanoyl-CoA [cytoplasm] <=> hexacosanoyl-CoA [endoplasmic reticulum]

11. mannan transport
   mannan [cytoplasm] <=> mannan [endoplasmic reticulum]

12. NADP(+) transport
   NADP(+) [cytoplasm] <=> NADP(+) [endoplasmic reticulum]

13. NADPH transport
   NADPH [cytoplasm] <=> NADPH [endoplasmic reticulum]

14. O2 transport
   oxygen [cytoplasm] <=> oxygen [endoplasmic reticulum]

15. palmitoyl-CoA transport
   palmitoyl-CoA [cytoplasm] <=> palmitoyl-CoA [endoplasmic reticulum]

16. squalene transport
   squalene [cytoplasm] <=> squalene [endoplasmic reticulum]

17. squalene-2,3-epoxide transport
   (S)-2,3-epoxysqualene [endoplasmic reticulum] <=> (S)-2,3-epoxysqualene [cytoplasm]

18. tetracosanoyl-CoA transport
   tetracosanoyl-CoA [cytoplasm] <=> tetracosanoyl-CoA [endoplasmic reticulum]

19. water diffusion
   H2O [cytoplasm] <=> H2O [endoplasmic reticulum]
   Genes: AQY2 or AQY1

20. long-chain base transport
   long-chain base backbone [endoplasmic reticulum] => long-chain base backbone [cytoplasm]
   Note: pseudo-reaction part of the SLIMEr formalism (PR #112); units in mg/gDWh

21. long-chain base phosphate transport
   long-chain base phosphate backbone [endoplasmic reticulum] => long-chain base phosphate backbone [cytoplasm]
   Note: pseudo-reaction part of the SLIMEr formalism (PR #112); units in mg/gDWh

22. acetate transport
   acetate [cytoplasm] <=> acetate [endoplasmic reticulum]
   Note: added after Gapfilling (PR #185); rhea:27814; unknown transporter

23. O-phosphoethanolamine transport
   H+ [cytoplasm] + O-phosphoethanolamine [cytoplasm] <=> H+ [endoplasmic reticulum] + O-phosphoethanolamine [endoplasmic reticulum]
   Note: added after Gapfilling (PR #185); seed:rxn05716; unknown transporter

24. UMP transport
   UMP [cytoplasm] <=> UMP [endoplasmic reticulum]
   Note: added after Gapfilling (PR #185); rhea:27926; unknown transporter

25. glutathione transport
   glutathione [cytoplasm] <=> glutathione [endoplasmic reticulum]
   Note: added after Gapfilling (PR #185); seed:rxn08677; unknown transporter

26. UDP-D-glucose transport
   UDP-D-glucose [cytoplasm] <=> UDP-D-glucose [endoplasmic reticulum]
   Note: added after Gapfilling (PR #185); seed:rxn09353; unknown transporter

Genes: AQY2, AQY1